One subsystem of AGORA2 Escherichia coli 93 0055, a genome-scale metabolic model of Escherichia coli 93 0055, version 2.01: 6 reactions and 2 genes.

1. 7-alpha-hydroxysteroid dehydrogenase
   Cholate + NAD+ <-> 3alpha,12alpha-Dihydroxy-7-oxo-5beta-cholanate + H+ + NADH  (cytosol)

2. 7-alpha hydroxysteroid dehydrogenase, NAD+ dependent, cholate specific, periplasmatic
   Cholate [periplasm] + NAD+ [cytosol] <-> 3alpha,12alpha-Dihydroxy-7-oxo-5beta-cholanate [periplasm] + H+ [cytosol] + NADH [cytosol]

3. 7-alpha hydroxysteroid dehydrogenase, NAD+ dependent, chenodeoxycholate specific, periplasmatic
   chenodeoxycholate [periplasm] + NAD+ [cytosol] <-> 7-Dehydrochenodeoxycholate [periplasm] + H+ [cytosol] + NADH [cytosol]

4. Glycodeoxycholate hydrolysis by bile salt hydrolase (EC 3.5.1.24), periplasmatic
   Glycodeoxycholic Acid + H2O -> deoxycholic acid + Glycine + H+  (periplasm)

5. rxn03289
   3alpha,7alpha,12alpha,24-Tetrahydroxy-5beta-cholestanoyl-CoA + NAD+ <-> 3alpha,7alpha,12alpha-trihydroxy-24-oxo-5beta-cholestan-26-oyl-CoA(4-) + H+ + NADH  (cytosol)
   Genes: BE32_RS10950 or BE32_RS03445

6. Taurodeoxycholate hydrolysis by bile salt hydrolase (EC 3.5.1.24), periplasmatic
   H2O + Taurodeoxycholic acid -> deoxycholic acid + Taurine  (periplasm)

Subsystem: Bile acid metabolism